GCF_964251955.1 (pascalaldo/bigg_models_data): Cysteine Metabolism
Organism: an organism or community that the file does not name
5 reactions and 13 genes.
The model file names no subsystems; reactions are grouped by the subsystem or pathway that their identifiers have in BiGG, VMH, KEGG or MetaCyc, so a group may be only a fragment of its pathway.

- Cys Gly + H2O -> L-Cysteine + Glycine in the cytosol. Alanyl aminopeptidase (cys-gly) (EC 3.4.11.1, 3.4.11.2, 3.4.11.23, 3.4.13.-, 3.4.13.18), encoded by CLOINNGCF_964251955_00990 or CLOINNGCF_964251955_18190 or CLOINNGCF_964251955_18320 or (CLOINNGCF_964251955_10130 and CLOINNGCF_964251955_13055).
- L-Cysteine + H2O -> Hydrogen sulfide + Ammonium + Pyruvate in the cytosol. Cysteine Desulfhydrase (EC 4.4.1.1, 4.4.1.28, 4.4.1.8), encoded by CLOINNGCF_964251955_03380 or CLOINNGCF_964251955_03660 or CLOINNGCF_964251955_18185 or CLOINNGCF_964251955_19510.
- O-Acetyl-L-serine + Hydrogen sulfide -> Acetate + L-Cysteine + H+ in the cytosol. Cysteine synthase (EC 2.5.1.47, 2.5.1.65), encoded by CLOINNGCF_964251955_09115 or CLOINNGCF_964251955_14810 or CLOINNGCF_964251955_20740.
- L-Cysteine <-> L-Alanine + Sulfur in the cytosol. Cysteine desulfurase, encoded by CLOINNGCF_964251955_00990.
- Acetyl-CoA + L-Serine <-> O-Acetyl-L-serine + CoA in the cytosol. Serine O-acetyltransferase (EC 2.3.1.30), encoded by CLOINNGCF_964251955_20745.

Genes: CLOINNGCF_964251955_00990, CLOINNGCF_964251955_18190, CLOINNGCF_964251955_18320, CLOINNGCF_964251955_10130, CLOINNGCF_964251955_13055, CLOINNGCF_964251955_03380, CLOINNGCF_964251955_03660, CLOINNGCF_964251955_18185, CLOINNGCF_964251955_19510, CLOINNGCF_964251955_09115, CLOINNGCF_964251955_14810, CLOINNGCF_964251955_20740, CLOINNGCF_964251955_20745